One subsystem of Lactobacillus plantarum strain FlyG10.1.9 (Tjmoutinho/Lactobacillus), a genome-scale metabolic model of Lactiplantibacillus plantarum: 14 reactions and 21 genes.
The model file names no subsystems; reactions are grouped by the subsystem or pathway that their identifiers have in BiGG, VMH, KEGG or MetaCyc, so a group may be only a fragment of its pathway.

reaction | equation | compartment | EC | gene rule | PMID
Succinate-semialdehyde:NADP+ oxidoreductase | H2O + NADP + 4-Oxobutanoate → NADPH + Succinate + 2 H+ | cytosol | 1.2.1.16, 1.2.1.79 | 1590_._616_._peg_._613 | -
N-Acetyl-L-aspartate amidohydrolase | H2O + N-Acetyl-L-aspartate ⇌ Acetate + L-Aspartate | cytosol | 3.5.1.15 | 1590_._616_._peg_._2407 | -
L-aspartate:L-glutamine amido-ligase (AMP-forming) | H2O + ATP + L-Aspartate + L-Glutamine → PPi + AMP + L-Glutamate + 2 H+ + L-Asparagine | cytosol | 6.3.5.4 | 1590_._616_._peg_._2981 or 1590_._616_._peg_._607 | -
L-Glutamate:ammonia ligase (ADP-forming) | ATP + NH3 + L-Glutamate → ADP + Phosphate + L-Glutamine + H+ | cytosol | 6.3.1.2 | 1590_._616_._peg_._20 or 1590_._616_._peg_._21 | -
L-Glutamate:NADP+ oxidoreductase (deaminating) | H2O + NADP + L-Glutamate ⇌ NADPH + NH3 + 2-Oxoglutarate + H+ | cytosol | 1.4.1.3, 1.4.1.4 | 1590_._616_._peg_._3265 | -
L-Aspartate:2-oxoglutarate aminotransferase | 2-Oxoglutarate + L-Aspartate ⇌ L-Glutamate + Oxaloacetate | cytosol | 2.6.1.1 | 1590_._616_._peg_._172 or 1590_._616_._peg_._2097 or 1590_._616_._peg_._2784 or 1590_._616_._peg_._2785 or 1590_._616_._peg_._2881 or 1590_._616_._peg_._798 or 1590_._616_._peg_._801 | -
L-glutamate 1-carboxy-lyase (4-aminobutanoate-forming) | L-Glutamate + H+ → CO2 + GABA | cytosol | 4.1.1.15 | 1590_._616_._peg_._1129 | -
L-Asparagine amidohydrolase | H2O + L-Asparagine → NH3 + L-Aspartate | cytosol | 3.5.1.1, 3.5.1.38 | 1590_._616_._peg_._2738 | -
L-Aspartate:ammonia ligase (AMP-forming) | ATP + NH3 + L-Aspartate → PPi + AMP + 2 H+ + L-Asparagine | cytosol | 6.3.1.1, 6.3.5.4 | 1590_._616_._peg_._2959 | -
L-Citrulline:L-aspartate ligase (AMP-forming) | ATP + L-Aspartate + Citrulline ⇌ PPi + AMP + 2 H+ + L-Argininosuccinate | cytosol | 6.3.4.5 | 1590_._616_._peg_._3344 | -
2-(Nomega-L-arginino)succinate arginine-lyase (fumarate-forming) | L-Argininosuccinate ⇌ L-Arginine + Fumarate | cytosol | 4.3.2.1 | 1590_._616_._peg_._3343 | -
L-Aspartate ammonia-lyase | L-Aspartate ⇌ NH3 + Fumarate | cytosol | 3.5.1.38, 4.3.1.1 | 1590_._616_._peg_._2412 | -
Succinate-semialdehyde:NAD+ oxidoreductase | H2O + NAD + 4-Oxobutanoate → NADH + Succinate + 2 H+ | cytosol | 1.2.1.16, 1.2.1.24 | 1590_._616_._peg_._613 | -
Carbon-dioxide:ammonia ligase (ADP-forming,carbamate-phosphorylating) | H2O + 2 ATP + CO2 + NH3 ⇌ 2 ADP + Phosphate + 3 H+ + Carbamoylphosphate | cytosol | 6.3.4.16, 6.3.4.16- | 1590_._616_._peg_._2054 | -

Subsystem: Alanine, aspartate and glutamate metabolism